Carbon metabolism - Pullulanibacillus sp. KACC 23026
KEGG pathway puk01200
Organism: Pullulanibacillus sp. KACC 23026 (Prokaryotes > Bacteria > Bacilli > Pullulanibacillus)
Projected from a reference pathway through KEGG orthologs, so not all of it need apply to this organism.
Class: Pathway map

Carbon metabolism is the most basic aspect of life. This map presents an overall view of central carbon metabolism, where the number of carbons is shown for each compound denoted by a circle, excluding a cofactor (CoA, CoM, THF, or THMPT) that is replaced by an asterisk. The map contains carbon utilization pathways of glycolysis (map00010), pentose phosphate pathway (map00030), and citrate cycle (map00020), and six known carbon fixation pathways (map00710 and map00720) as well as some pathways of methane metabolism (map00680). The six carbon fixation pathways are: (1) reductive pentose phosphate cycle (Calvin cycle) in plants and cyanobacteria that perform oxygenic photosynthesis, (2) reductive citrate cycle in photosynthetic green sulfur bacteria and some chemolithoautotrophs, (3) 3-hydroxypropionate bi-cycle in photosynthetic green nonsulfur bacteria, two variants of 4-hydroxybutyrate pathways in Crenarchaeota called (4) hydroxypropionate-hydroxybutyrate cycle and (5) dicarboxylate-hydroxybutyrate cycle, and (6) reductive acetyl-CoA pathway in methanogenic bacteria.

Pentose phosphate pathway (Pentose phosphate cycle) (module M00004, complete in this genome):
1. beta-D-Glucose 6-phosphate => D-Glucono-1,5-lactone 6-phosphate. beta-D-Glucose 6-phosphate + NADP+ <=> D-Glucono-1,5-lactone 6-phosphate + NADPH + H+ (R02736, EC 1.1.1.363, 1.1.1.49). Catalysed by glucose-6-phosphate 1-dehydrogenase: zwf (PU629_11845), zwf (PU629_12290). Alternatively: beta-D-Glucose 6-phosphate + NAD+ <=> D-Glucono-1,5-lactone 6-phosphate + NADH + H+ (R10907, EC 1.1.1.363). Catalysed by glucose-6-phosphate 1-dehydrogenase: zwf.
2. D-Glucono-1,5-lactone 6-phosphate => 6-Phospho-D-gluconate. D-Glucono-1,5-lactone 6-phosphate + H2O <=> 6-Phospho-D-gluconate (R02035, EC 3.1.1.31). Catalysed by 6-phosphogluconolactonase: PU629_09800.
3. 6-Phospho-D-gluconate => D-Ribulose 5-phosphate. 6-Phospho-D-gluconate + NADP+ <=> D-Ribulose 5-phosphate + CO2 + NADPH + H+ (R01528, EC 1.1.1.44). Catalysed by 6-phosphogluconate dehydrogenase: gndA (PU629_01015), gnd (PU629_12280). Alternatively: 6-Phospho-D-gluconate + NAD+ <=> D-Ribulose 5-phosphate + CO2 + NADH + H+ (R10221, EC 1.1.1.343). Catalysed by 6-phosphogluconate dehydrogenase: gndA, gnd.
4. D-Ribulose 5-phosphate <=> D-Xylulose 5-phosphate (R01529, EC 5.1.3.1). Catalysed by ribulose-phosphate 3-epimerase: PU629_12575.
5. From the product of step 3: D-Ribulose 5-phosphate <=> D-Ribose 5-phosphate. D-Ribose 5-phosphate <=> D-Ribulose 5-phosphate (R01056, EC 5.3.1.6). Catalysed by ribose 5-phosphate isomerase A: rpiA (PU629_18010); ribose 5-phosphate isomerase B: rpiB (PU629_02805), rpiB (PU629_20515).
6. D-Ribose 5-phosphate + D-Xylulose 5-phosphate <=> Sedoheptulose 7-phosphate + D-Glyceraldehyde 3-phosphate. Sedoheptulose 7-phosphate + D-Glyceraldehyde 3-phosphate <=> D-Ribose 5-phosphate + D-Xylulose 5-phosphate (R01641, EC 2.2.1.1). Catalysed by transketolase: tkt (PU629_12285), tkt (PU629_17285).
7. Sedoheptulose 7-phosphate + D-Glyceraldehyde 3-phosphate <=> D-Erythrose 4-phosphate + D-Fructose 6-phosphate (R08575, EC 2.2.1.2). Catalysed by transaldolase: fsa (PU629_12275), fsa (PU629_17280).
8. D-Erythrose 4-phosphate + D-Xylulose 5-phosphate <=> D-Fructose 6-phosphate + D-Glyceraldehyde 3-phosphate. D-Fructose 6-phosphate + D-Glyceraldehyde 3-phosphate <=> D-Erythrose 4-phosphate + D-Xylulose 5-phosphate (R01067, EC 2.2.1.1). Catalysed by transketolase: tkt.
9. D-Fructose 6-phosphate <=> alpha-D-Glucose 6-phosphate. alpha-D-Glucose 6-phosphate <=> D-Fructose 6-phosphate (R13199, EC 5.3.1.9). Catalysed by glucose-6-phosphate isomerase: PU629_12270; glucose-6-phosphate isomerase, archaeal: PU629_03085.
10. alpha-D-Glucose 6-phosphate <=> beta-D-Glucose 6-phosphate (R02739, EC 5.3.1.9). Catalysed by glucose-6-phosphate isomerase: PU629_12270; glucose-6-phosphate isomerase, archaeal: PU629_03085.

Glycolysis (Embden-Meyerhof pathway), glucose => pyruvate (module M00001, complete in this genome):
1. alpha-D-Glucose => alpha-D-Glucose 6-phosphate. ATP + alpha-D-Glucose <=> ADP + alpha-D-Glucose 6-phosphate (R01786, EC 2.7.1.2). Catalysed by glucokinase: PU629_01980, PU629_07925, PU629_11315.
2. alpha-D-Glucose 6-phosphate <=> D-Fructose 6-phosphate. Reaction R13199 (PU629_12270, PU629_03085), as in step 9 of module M00004.
3. D-Fructose 6-phosphate => D-Fructose 1,6-bisphosphate. ATP + D-Fructose 6-phosphate <=> ADP + D-Fructose 1,6-bisphosphate (R00756, EC 2.7.1.11). Catalysed by 6-phosphofructokinase 1: pfkA (PU629_05915).
4. D-Fructose 1,6-bisphosphate <=> Glycerone phosphate + D-Glyceraldehyde 3-phosphate (R01068, EC 4.1.2.13). Catalysed by fructose-bisphosphate aldolase, class I: PU629_10125; fructose-bisphosphate aldolase, class II: fba (PU629_01665).
5. Glycerone phosphate <=> D-Glyceraldehyde 3-phosphate. D-Glyceraldehyde 3-phosphate <=> Glycerone phosphate (R01015, EC 5.3.1.1). Catalysed by triosephosphate isomerase (TIM): tpiA (PU629_04540).
6. D-Glyceraldehyde 3-phosphate <=> 3-Phospho-D-glyceroyl phosphate. D-Glyceraldehyde 3-phosphate + Orthophosphate + NAD+ <=> 3-Phospho-D-glyceroyl phosphate + NADH + H+ (R01061, EC 1.2.1.12). Catalysed by glyceraldehyde 3-phosphate dehydrogenase (phosphorylating): gap (PU629_04530).
7. 3-Phospho-D-glyceroyl phosphate <=> 3-Phospho-D-glycerate. ATP + 3-Phospho-D-glycerate <=> ADP + 3-Phospho-D-glyceroyl phosphate (R01512, EC 2.7.2.3). Catalysed by phosphoglycerate kinase: PU629_04535.
8. 3-Phospho-D-glycerate <=> 2-Phospho-D-glycerate. 2-Phospho-D-glycerate <=> 3-Phospho-D-glycerate (R01518, EC 5.4.2.11, 5.4.2.12). Catalysed by 2,3-bisphosphoglycerate-dependent phosphoglycerate mutase: PU629_09080, gpmA (PU629_10135), PU629_19955; 2,3-bisphosphoglycerate-independent phosphoglycerate mutase: gpmI (PU629_04545).
9. 2-Phospho-D-glycerate <=> Phosphoenolpyruvate. 2-Phospho-D-glycerate <=> Phosphoenolpyruvate + H2O (R00658, EC 4.2.1.11). Catalysed by enolase 1/2/3: eno (PU629_04550).
10. Phosphoenolpyruvate => Pyruvate. ATP + Pyruvate <=> ADP + Phosphoenolpyruvate (R00200, EC 2.7.1.40). Catalysed by pyruvate kinase: pyk (PU629_05920).

Citrate cycle (TCA cycle, Krebs cycle) (module M00009, complete in this genome):
1. Acetyl-CoA + Oxaloacetate <=> Citrate. Citrate + CoA <=> Acetyl-CoA + H2O + Oxaloacetate (R00351, EC 2.3.3.1, 2.3.3.5). Catalysed by citrate synthase: citZ (PU629_05940), PU629_11965, mmgD (PU629_16670).
2. Citrate => Isocitrate. Citrate <=> cis-Aconitate + H2O (R01325, EC 4.2.1.3). Catalysed by aconitate hydratase: acnA (PU629_12135). Then: Isocitrate <=> cis-Aconitate + H2O (R01900, EC 4.2.1.3). Catalysed by aconitate hydratase: acnA. Alternatively: Citrate <=> Isocitrate (R01324, EC 4.2.1.3). Catalysed by aconitate hydratase: acnA.
3. Isocitrate => 2-Oxoglutarate. Isocitrate + NADP+ <=> Oxalosuccinate + NADPH + H+ (R01899, EC 1.1.1.42). Catalysed by isocitrate dehydrogenase: icd (PU629_05945). Then: Oxalosuccinate <=> 2-Oxoglutarate + CO2 (R00268, EC 1.1.1.42). Catalysed by isocitrate dehydrogenase: icd. Alternatively: Isocitrate + NADP+ <=> 2-Oxoglutarate + CO2 + NADPH + H+ (R00267, EC 1.1.1.42). Catalysed by isocitrate dehydrogenase: icd.
4. 2-Oxoglutarate + Enzyme N6-(lipoyl)lysine => [Dihydrolipoyllysine-residue succinyltransferase] S-succinyldihydrolipoyllysine. 2-Oxoglutarate + Thiamin diphosphate <=> 3-Carboxy-1-hydroxypropyl-ThPP + CO2 (R00621, EC 1.2.4.2). Catalysed by 2-oxoglutarate dehydrogenase E1 component: PU629_07005. Then: 3-Carboxy-1-hydroxypropyl-ThPP + Enzyme N6-(lipoyl)lysine <=> [Dihydrolipoyllysine-residue succinyltransferase] S-succinyldihydrolipoyllysine + Thiamin diphosphate (R03316, EC 1.2.4.2). Catalysed by 2-oxoglutarate dehydrogenase E1 component: PU629_07005. Alternatively: 2-Oxoglutarate + Enzyme N6-(lipoyl)lysine <=> [Dihydrolipoyllysine-residue succinyltransferase] S-succinyldihydrolipoyllysine + CO2 (R01700, EC 1.2.4.2). Catalysed by 2-oxoglutarate dehydrogenase E1 component: PU629_07005.
5. [Dihydrolipoyllysine-residue succinyltransferase] S-succinyldihydrolipoyllysine => Succinyl-CoA + Enzyme N6-(dihydrolipoyl)lysine. Succinyl-CoA + Enzyme N6-(dihydrolipoyl)lysine <=> CoA + [Dihydrolipoyllysine-residue succinyltransferase] S-succinyldihydrolipoyllysine (R02570, EC 2.3.1.61). Catalysed by 2-oxoglutarate dehydrogenase E2 component (dihydrolipoamide succinyltransferase): odhB (PU629_07010).
6. Enzyme N6-(dihydrolipoyl)lysine => Enzyme N6-(lipoyl)lysine. Enzyme N6-(dihydrolipoyl)lysine + NAD+ <=> Enzyme N6-(lipoyl)lysine + NADH + H+ (R07618, EC 1.8.1.4). Catalysed by dihydrolipoyl dehydrogenase: lpdA (PU629_08225), lpdA (PU629_11245), lpdA (PU629_16615).
7. Succinyl-CoA <=> Succinate. ATP + Succinate + CoA <=> ADP + Orthophosphate + Succinyl-CoA (R00405, EC 6.2.1.5). Catalysed by succinyl-CoA synthetase alpha subunit: sucD (PU629_15760); succinyl-CoA synthetase beta subunit: sucC (PU629_15765). Alternatively: Succinyl-CoA + Acetate <=> Acetyl-CoA + Succinate (R10343, EC 2.8.3.18). Catalysed by succinyl-CoA:acetate CoA-transferase: PU629_00605, PU629_04060.
8. Succinate <=> Fumarate. Quinone + Succinate <=> Hydroquinone + Fumarate (R02164, EC 1.3.5.1). Catalysed by succinate dehydrogenase flavoprotein subunit: sdhA (PU629_06155); succinate dehydrogenase iron-sulfur subunit: sdhB (PU629_06160); succinate dehydrogenase cytochrome b subunit: PU629_06150.
9. Fumarate <=> (S)-Malate. (S)-Malate <=> Fumarate + H2O (R01082, EC 4.2.1.2). Catalysed by fumarate hydratase, class II: fumC (PU629_05360).
10. (S)-Malate => Oxaloacetate. (S)-Malate + Quinone <=> Oxaloacetate + Hydroquinone (R00361, EC 1.1.5.4). Catalysed by malate dehydrogenase (quinone): PU629_10975.

Methylcitrate cycle (module M00982, complete in this genome):
1. Oxaloacetate + Propanoyl-CoA <=> 2-Methylcitrate. 2-Methylcitrate + CoA <=> Propanoyl-CoA + Oxaloacetate + H2O (R00931, EC 2.3.3.5). Catalysed by 2-methylcitrate synthase: citZ.
2. 2-Methylcitrate => 2-Methyl-trans-aconitate. Reaction R11263. No gene is listed for this step.
3. 2-Methyl-trans-aconitate => (Z)-But-2-ene-1,2,3-tricarboxylate. Reaction R11264. No gene is listed for this step.
  Alternative to steps 2-3: 2-Methylcitrate => (Z)-But-2-ene-1,2,3-tricarboxylate. 2-Methylcitrate <=> (Z)-But-2-ene-1,2,3-tricarboxylate + H2O (R04424, EC 4.2.1.79). Catalysed by 2-methylcitrate dehydratase: PU629_16665.
4. (Z)-But-2-ene-1,2,3-tricarboxylate <=> (2S,3R)-3-Hydroxybutane-1,2,3-tricarboxylate. (2S,3R)-3-Hydroxybutane-1,2,3-tricarboxylate <=> (Z)-But-2-ene-1,2,3-tricarboxylate + H2O (R04425, EC 4.2.1.99). Catalysed by aconitate hydratase A / 2-methylisocitrate dehydratase: acnA.
5. (2S,3R)-3-Hydroxybutane-1,2,3-tricarboxylate <=> Succinate. (2S,3R)-3-Hydroxybutane-1,2,3-tricarboxylate <=> Pyruvate + Succinate (R00409, EC 4.1.3.30). Catalysed by methylisocitrate lyase: prpB (PU629_16660).
6. Succinate <=> Fumarate. Reaction R02164 (sdhA, sdhB, PU629_06150), as in step 8 of module M00009.
7. Fumarate <=> (S)-Malate. Reaction R01082 (fumC), as in step 9 of module M00009.
8. (S)-Malate => Oxaloacetate. Reaction R00361 (PU629_10975), as in step 10 of module M00009.

Formaldehyde assimilation, ribulose monophosphate pathway (module M00345, complete in this genome):
1. D-Ribulose 5-phosphate + Formaldehyde <=> D-arabino-Hex-3-ulose 6-phosphate (R05338, EC 4.1.2.43). Catalysed by 3-hexulose-6-phosphate synthase: hxlA (PU629_11120), PU629_11395.
2. D-arabino-Hex-3-ulose 6-phosphate <=> D-Fructose 6-phosphate (R05339, EC 5.3.1.27). Catalysed by 6-phospho-3-hexuloisomerase: hxlB (PU629_11125), hxlB (PU629_11400).
3. D-Fructose 6-phosphate => D-Fructose 1,6-bisphosphate. Reaction R00756 (pfkA), as in step 3 of module M00001.
4. D-Fructose 1,6-bisphosphate <=> D-Glyceraldehyde 3-phosphate. Reaction R01068 (PU629_10125, fba), as in step 4 of module M00001.

Glycine cleavage system (module M00621, complete in this genome):
1. Glycine + Lipoylprotein <=> [Protein]-S8-aminomethyldihydrolipoyllysine + CO2 (R03425, EC 1.4.4.2). Catalysed by glycine cleavage system P protein (glycine dehydrogenase) subunit 1: gcvPA (PU629_08040); glycine cleavage system P protein (glycine dehydrogenase) subunit 2: gcvPB (PU629_08045).
2. [Protein]-S8-aminomethyldihydrolipoyllysine + Tetrahydrofolate <=> Dihydrolipoylprotein + 5,10-Methylenetetrahydrofolate + Ammonia (R04125, EC 2.1.2.10). Catalysed by glycine cleavage system T protein (aminomethyltransferase): gcvT (PU629_08035).
3. Dihydrolipoylprotein => Lipoylprotein. Dihydrolipoylprotein + NAD+ <=> Lipoylprotein + NADH + H+ (R03815, EC 1.8.1.4). Catalysed by dihydrolipoyl dehydrogenase: lpdA.
4. From the substrate of step 2: Glycine + Tetrahydrofolate => Ammonia + 5,10-Methylenetetrahydrofolate. Glycine + Tetrahydrofolate + NAD+ <=> 5,10-Methylenetetrahydrofolate + Ammonia + CO2 + NADH + H+ (R01221, EC 1.4.1.27). Catalysed by glycine cleavage system P protein (glycine dehydrogenase) subunit 1: gcvPA; glycine cleavage system P protein (glycine dehydrogenase) subunit 2: gcvPB; dihydrolipoyl dehydrogenase: lpdA; glycine cleavage system T protein (aminomethyltransferase): gcvT; glycine cleavage system H protein: gcvH (PU629_05160).

Cysteine biosynthesis, serine => cysteine (module M00021, complete in this genome):
1. L-Serine => O-Acetyl-L-serine. L-Serine + Acetyl-CoA <=> O-Acetyl-L-serine + CoA (R00586, EC 2.3.1.30). Catalysed by serine O-acetyltransferase: cysE (PU629_21875).
2. O-Acetyl-L-serine + Hydrogen sulfide => L-Cysteine. O-Acetyl-L-serine + Hydrogen sulfide <=> L-Cysteine + Acetate (R00897, EC 2.5.1.47). Catalysed by cysteine synthase: cysK (PU629_05675), cysK (PU629_10390).

Reductive pentose phosphate cycle (Calvin cycle) (module M00165, partly present):
1. CO2 + D-Ribulose 1,5-bisphosphate => 3-Phospho-D-glycerate. Reaction R00024. No gene is listed for this step.
2. 3-Phospho-D-glycerate <=> 3-Phospho-D-glyceroyl phosphate. Reaction R01512 (PU629_04535), as in step 7 of module M00001.
3. 3-Phospho-D-glyceroyl phosphate <=> D-Glyceraldehyde 3-phosphate. Reaction R01061 (gap), as in step 6 of module M00001.
4. D-Glyceraldehyde 3-phosphate <=> Glycerone phosphate. Reaction R01015 (tpiA), as in step 5 of module M00001.
5. D-Glyceraldehyde 3-phosphate + Glycerone phosphate <=> D-Fructose 1,6-bisphosphate. Reaction R01068 (PU629_10125, fba), as in step 4 of module M00001.
6. D-Fructose 1,6-bisphosphate => D-Fructose 6-phosphate. D-Fructose 1,6-bisphosphate + H2O <=> D-Fructose 6-phosphate + Orthophosphate (R00762, EC 3.1.3.11). Catalysed by fructose-1,6-bisphosphatase II: glpX (PU629_20510).
7. D-Fructose 6-phosphate + D-Glyceraldehyde 3-phosphate <=> D-Erythrose 4-phosphate + D-Xylulose 5-phosphate. Reaction R01067 (tkt), as in step 8 of module M00004.
8. D-Erythrose 4-phosphate + Glycerone phosphate => Sedoheptulose 1,7-bisphosphate. Sedoheptulose 1,7-bisphosphate <=> Glycerone phosphate + D-Erythrose 4-phosphate (R01829, EC 4.1.2.13). Catalysed by fructose-bisphosphate aldolase, class I: PU629_10125; fructose-bisphosphate aldolase, class II: fba.
9. From the product of step 7: D-Erythrose 4-phosphate + D-Fructose 6-phosphate <=> Sedoheptulose 7-phosphate + D-Glyceraldehyde 3-phosphate. Reaction R08575 (fsa), as in step 7 of module M00004.
10. From the product of step 8: Sedoheptulose 1,7-bisphosphate => Sedoheptulose 7-phosphate. Reaction R01845. No gene is listed for this step.
11. Sedoheptulose 7-phosphate + D-Glyceraldehyde 3-phosphate <=> D-Ribose 5-phosphate + D-Xylulose 5-phosphate. Reaction R01641 (tkt), as in step 6 of module M00004.
12. D-Ribose 5-phosphate <=> D-Ribulose 5-phosphate. Reaction R01056 (rpiA, rpiB), as in step 5 of module M00004.
13. From the product of step 11: D-Xylulose 5-phosphate <=> D-Ribulose 5-phosphate. Reaction R01529 (PU629_12575), as in step 4 of module M00004.
14. D-Ribulose 5-phosphate => D-Ribulose 1,5-bisphosphate. Reaction R01523. No gene is listed for this step.

Semi-phosphorylative Entner-Doudoroff pathway, gluconate => glycerate-3P (module M00308, partly present):
1. D-Gluconic acid => 2-Dehydro-3-deoxy-D-gluconate. Reaction R01538. No gene is listed for this step.
2. 2-Dehydro-3-deoxy-D-gluconate => 2-Dehydro-3-deoxy-6-phospho-D-gluconate. ATP + 2-Dehydro-3-deoxy-D-gluconate <=> ADP + 2-Dehydro-3-deoxy-6-phospho-D-gluconate (R01541, EC 2.7.1.45). Catalysed by 2-dehydro-3-deoxygluconokinase: PU629_02810, PU629_04780, PU629_11380, PU629_17355.
3. 2-Dehydro-3-deoxy-6-phospho-D-gluconate <=> D-Glyceraldehyde 3-phosphate + Pyruvate (R05605, EC 4.1.2.14). Catalysed by 2-dehydro-3-deoxyphosphogluconate aldolase / (4S)-4-hydroxy-2-oxoglutarate aldolase: PU629_02815, PU629_03090, PU629_04775, PU629_17350.
4. D-Glyceraldehyde 3-phosphate <=> 3-Phospho-D-glyceroyl phosphate. Reaction R01061 (gap), as in step 6 of module M00001.
5. 3-Phospho-D-glyceroyl phosphate <=> 3-Phospho-D-glycerate. Reaction R01512 (PU629_04535), as in step 7 of module M00001.

Serine biosynthesis, glycerate-3P => serine (module M00020, partly present):
1. 3-Phospho-D-glycerate => 3-Phosphonooxypyruvate. 3-Phospho-D-glycerate + NAD+ <=> 3-Phosphonooxypyruvate + NADH + H+ (R01513, EC 1.1.1.95). Catalysed by D-3-phosphoglycerate dehydrogenase / 2-oxoglutarate reductase: serA (PU629_11620), PU629_18665.
2. 3-Phosphonooxypyruvate => O-Phospho-L-serine. O-Phospho-L-serine + 2-Oxoglutarate <=> 3-Phosphonooxypyruvate + L-Glutamate (R04173, EC 2.6.1.52). Catalysed by phosphoserine aminotransferase: serC (PU629_00910).
3. O-Phospho-L-serine => L-Serine. Reaction R00582. No gene is listed for this step.

C4-dicarboxylic acid cycle, phosphoenolpyruvate carboxykinase type (module M00170, partly present):
1. Phosphoenolpyruvate => Oxaloacetate. Orthophosphate + Oxaloacetate <=> H2O + Phosphoenolpyruvate + CO2 (R00345, EC 4.1.1.31). Catalysed by phosphoenolpyruvate carboxylase: ppc (PU629_09895).
2. Oxaloacetate <=> L-Aspartate. Reaction R00355. No gene is listed for this step.
3. L-Aspartate <=> Oxaloacetate. Reaction R00355. No gene is listed for this step.
4. Oxaloacetate => Phosphoenolpyruvate. ATP + Oxaloacetate <=> ADP + Phosphoenolpyruvate + CO2 (R00341, EC 4.1.1.49). Catalysed by phosphoenolpyruvate carboxykinase (ATP): pckA (PU629_05610).

Further reactions:
  Acetyl-CoA => Malonyl-CoA. ATP + Acetyl-CoA + HCO3- <=> ADP + Orthophosphate + Malonyl-CoA (R00742, EC 6.4.1.2). Catalysed by acetyl-CoA carboxylase, biotin carboxylase subunit: accC (PU629_08135), PU629_16200; acetyl-CoA carboxylase carboxyl transferase subunit alpha: accA (PU629_05910); acetyl-CoA carboxylase carboxyl transferase subunit beta: accD (PU629_05905); acetyl-CoA carboxylase biotin carboxyl carrier protein: accB (PU629_08130), PU629_16195.
  (S)-Methylmalonyl-CoA => (R)-Methylmalonyl-CoA. (R)-Methylmalonyl-CoA <=> (S)-Methylmalonyl-CoA (R02765, EC 5.1.99.1). Catalysed by methylmalonyl-CoA/ethylmalonyl-CoA epimerase: PU629_11815.
  (S)-3-Hydroxybutanoyl-CoA <=> Acetoacetyl-CoA. (S)-3-Hydroxybutanoyl-CoA + NAD+ <=> Acetoacetyl-CoA + NADH + H+ (R01975, EC 1.1.1.35). Catalysed by 3-hydroxyacyl-CoA dehydrogenase: PU629_05135.
  Acetoacetyl-CoA <=> Acetyl-CoA. 2 Acetyl-CoA <=> CoA + Acetoacetyl-CoA (R00238, EC 2.3.1.9). Catalysed by acetyl-CoA C-acetyltransferase: PU629_01615, PU629_03375, PU629_08345.
  (2S)-Ethylmalonyl-CoA <=> (2R)-Ethylmalonyl-CoA (R09979, EC 5.1.99.1). Catalysed by methylmalonyl-CoA/ethylmalonyl-CoA epimerase: PU629_11815.
  Hydrogen peroxide => Oxygen. 2 Hydrogen peroxide <=> Oxygen + 2 H2O (R00009, EC 1.11.1.6). Catalysed by catalase: PU629_01195, PU629_19810.
  Glycine => L-Serine. 5,10-Methylenetetrahydrofolate + Glycine + H2O <=> Tetrahydrofolate + L-Serine (R00945, EC 2.1.2.1). Catalysed by glycine hydroxymethyltransferase: PU629_01730.
  (S)-Malate <=> Pyruvate. (S)-Malate + NAD+ <=> Pyruvate + CO2 + NADH + H+ (R00214, EC 1.1.1.38). Catalysed by malate dehydrogenase (oxaloacetate-decarboxylating): PU629_00590, PU629_13440.
  Acetate => Acetyl-CoA. ATP + Acetate + CoA <=> AMP + Diphosphate + Acetyl-CoA (R00235, EC 6.2.1.1). Catalysed by acetyl-CoA synthetase: acs (PU629_05120), PU629_05800.
  Formate + Tetrahydrofolate => 10-Formyltetrahydrofolate. Tetrahydrofolate + Formate + ATP <=> ADP + Orthophosphate + 10-Formyltetrahydrofolate (R00943, EC 6.3.4.3). Catalysed by formate--tetrahydrofolate ligase: PU629_11810.
  10-Formyltetrahydrofolate => 5,10-Methenyltetrahydrofolate. 5,10-Methenyltetrahydrofolate + H2O <=> 10-Formyltetrahydrofolate + H+ (R01655, EC 3.5.4.9). Catalysed by methylenetetrahydrofolate dehydrogenase (NADP+) / methenyltetrahydrofolate cyclohydrolase: PU629_03940, folD (PU629_08150).
  5,10-Methenyltetrahydrofolate => 5,10-Methylenetetrahydrofolate. 5,10-Methylenetetrahydrofolate + NADP+ <=> 5,10-Methenyltetrahydrofolate + NADPH (R01220, EC 1.5.1.5). Catalysed by methylenetetrahydrofolate dehydrogenase (NADP+) / methenyltetrahydrofolate cyclohydrolase: PU629_03940, folD.
  Propanoyl-CoA => Propenoyl-CoA. Electron-transferring flavoprotein + Propanoyl-CoA <=> Reduced electron-transferring flavoprotein + Propenoyl-CoA (R04432, EC 1.3.8.1). Catalysed by butyryl-CoA dehydrogenase: PU629_01630.
  3-Oxopropanoate => Acetyl-CoA. 3-Oxopropanoate + CoA + NAD+ <=> Acetyl-CoA + CO2 + NADH + H+ (R00705, EC 1.2.1.18, 1.2.1.27). Catalysed by malonate-semialdehyde dehydrogenase (acetylating) / methylmalonate-semialdehyde dehydrogenase: PU629_11190.
  3-Oxopropanoate => Acetyl-CoA. 3-Oxopropanoate + CoA + NADP+ <=> Acetyl-CoA + CO2 + NADPH + H+ (R00706, EC 1.2.1.18). Catalysed by malonate-semialdehyde dehydrogenase (acetylating) / methylmalonate-semialdehyde dehydrogenase: PU629_11190.
  D-Ribose 5-phosphate <=> 5-Phospho-alpha-D-ribose 1-diphosphate. ATP + D-Ribose 5-phosphate <=> AMP + 5-Phospho-alpha-D-ribose 1-diphosphate (R01049, EC 2.7.6.1). Catalysed by ribose-phosphate pyrophosphokinase: PU629_13235, PU629_22145.
  Pyruvate => Acetyl-CoA. Pyruvate + CoA + NAD+ <=> Acetyl-CoA + CO2 + NADH + H+ (R00209, EC 1.2.1.104). Catalysed by pyruvate dehydrogenase E1 component subunit alpha: pdhA (PU629_16630); pyruvate dehydrogenase E1 component subunit beta: PU629_16625; dihydrolipoyl dehydrogenase: lpdA; pyruvate dehydrogenase E2 component (dihydrolipoyllysine-residue acetyltransferase): PU629_11240, PU629_16620.
  Butanoyl-CoA => Crotonoyl-CoA. Butanoyl-CoA + FAD <=> FADH2 + Crotonoyl-CoA (R01175, EC 1.3.8.1). Catalysed by butyryl-CoA dehydrogenase: PU629_01630.
  (S)-3-Hydroxybutanoyl-CoA <=> Acetoacetyl-CoA. (S)-3-Hydroxybutanoyl-CoA + NADP+ <=> Acetoacetyl-CoA + NADPH + H+ (R01976, EC 1.1.1.157). Catalysed by 3-hydroxybutyryl-CoA dehydrogenase: PU629_01620.
  2-Oxoglutarate => Succinyl-CoA. 2-Oxoglutarate + CoA + NAD+ <=> Succinyl-CoA + CO2 + NADH + H+ (R08549, EC 1.2.1.105). Catalysed by 2-oxoglutarate dehydrogenase E1 component: PU629_07005; dihydrolipoyl dehydrogenase: lpdA; 2-oxoglutarate dehydrogenase E2 component (dihydrolipoamide succinyltransferase): odhB.
  alpha-D-Glucose 6-phosphate <=> beta-D-Fructose 6-phosphate (R02740, EC 5.3.1.9). Catalysed by glucose-6-phosphate isomerase: PU629_12270; glucose-6-phosphate isomerase, archaeal: PU629_03085.
  L-Serine => Ammonia + Pyruvate. L-Serine <=> Pyruvate + Ammonia (R00220, EC 4.3.1.17, 4.3.1.19). Catalysed by L-serine dehydratase: sdaAA (PU629_15880), sdaAB (PU629_15885); threonine dehydratase: ilvA (PU629_00980).
  Formate => CO2. Formate + NAD+ <=> H+ + CO2 + NADH (R00519, EC 1.17.1.9). Catalysed by formate dehydrogenase major subunit: fdhF (PU629_18295), fdhF (PU629_21010), fdhF (PU629_21130).
  D-Gluconic acid => 6-Phospho-D-gluconate. ATP + D-Gluconic acid <=> ADP + 6-Phospho-D-gluconate (R01737, EC 2.7.1.12). Catalysed by gluconokinase: gntK (PU629_17740).
  Formaldehyde => Formate. S-(Hydroxymethyl)glutathione + NAD+ <=> S-Formylglutathione + NADH + H+ (R06983, EC 1.1.1.284). Catalysed by S-(hydroxymethyl)glutathione dehydrogenase / alcohol dehydrogenase: PU629_02500.
  Formamide => Formate + Ammonia. Formamide + H2O <=> Formate + Ammonia (R00524, EC 3.5.1.49). Catalysed by formamidase: PU629_10380.

Modules complete in this genome:
  Cysteine biosynthesis, serine => cysteine (M00021)
  Formaldehyde assimilation, ribulose monophosphate pathway (M00345)
  Citrate cycle, first carbon oxidation, oxaloacetate => 2-oxoglutarate (M00010)
  Citrate cycle, second carbon oxidation, 2-oxoglutarate => oxaloacetate (M00011)
  Glycolysis, core module involving three-carbon compounds (M00002)
  Pentose phosphate pathway (Pentose phosphate cycle) (M00004)
  PRPP biosynthesis, ribose-5P => PRPP (M00005)
  Pentose phosphate pathway, oxidative phase, glucose-6P => ribulose-5P (M00006)
  Glycolysis (Embden-Meyerhof pathway), glucose => pyruvate (M00001)
  Pentose phosphate pathway, non-oxidative phase, fructose-6P => ribose-5P (M00007)
  Citrate cycle (TCA cycle, Krebs cycle) (M00009)
  Glycine cleavage system (M00621)
  Pentose phosphate pathway, archaea, fructose-6P => ribose-5P (M00580)
  Pyruvate oxidation, pyruvate => acetyl-CoA (M00307)
  Methylcitrate cycle (M00982)
